NAD Metabolism in an organism or community that the file does not name
Subsystem of P1_B8 (Mvgnu/glyclact), a genome-scale metabolic model of an organism or community that the file does not name. It holds 3 reactions and 5 genes.
The model file names no subsystems; reactions are grouped by the subsystem or pathway that their identifiers have in BiGG, VMH, KEGG or MetaCyc, so a group may be only a fragment of its pathway.

1. Deamino-NAD+ nucleotidohydrolase, EC 3.6.1.22, 3.6.1.9
   Deamino-NAD+ + H2O -> AMP + 2 H+ + Nicotinate D-ribonucleotide  (cytosol)
   Genes: MOOJMJEB_04940

2. Nicotinate-mononucleotide adenylyltransferase, EC 6.3.5.1
   ATP + Deamino-NAD+ + L-Glutamine + H2O -> AMP + L-Glutamate + H+ + Nicotinamide adenine dinucleotide + Diphosphate  (cytosol)
   Genes: MOOJMJEB_02154 or MOOJMJEB_03341

3. Purine nucleoside phosphorylase, EC 2.4.2.1
   Phosphate + N Ribosylnicotinamide <-> H+ + Nicotinamide + Alpha-D-Ribose 1-phosphate  (cytosol)
   Genes: MOOJMJEB_02377 or MOOJMJEB_02759

Genes: MOOJMJEB_04940, MOOJMJEB_02154, MOOJMJEB_03341, MOOJMJEB_02377, MOOJMJEB_02759